Arginine and proline metabolism in Vibrio cholerae serotype O1 (strain M66-2)
Subsystem of Path2Models BMID000000141314, a genome-scale metabolic model of Vibrio cholerae serotype O1 (strain M66-2). It holds 55 reactions and 72 genes.
The model assigns no subsystems; reactions are grouped by the KEGG pathway of their KEGG reaction, so a group may be only a fragment of its pathway. Arrows are two-way because the pipeline did not curate directions.

reaction | equation | compartment | EC | gene rule | PMID
L-Glutamate:ammonia ligase (ADP-forming) | H(+) + L-glutamine zwitterion + ADP + phosphate ⇌ NH4(+) + ATP + L-glutamate | intracellular | 6.3.1.2 | VCM66_2666 or VCM66_0439 or MetaCyc_GJAW_2750_MONOMER | -
L-glutamate:NAD+ oxidoreductase (deaminating) | H2O + NAD(+) + L-glutamate ⇌ H(+) + NADH(2-) + NH4(+) + 2-oxoglutarate | intracellular | 1.4.1.2, 1.4.1.3, 1.4.1.4 | VCM66_1435 or VCM66_2296 or VCM66_2297 or VCM66_2299 or VCM66_2300 or VCM66_A0472 | -
N2-Acetyl-L-ornithine:2-oxoglutarate aminotransferase | 2-oxoglutarate + N(2)-acetyl-L-ornithine zwitterion ⇌ 2-acetamido-5-oxopentanoate + L-glutamate | intracellular | 2.6.1.11 | VCM66_2538 or MetaCyc_GJAW_2623_MONOMER | -
N-acetyl-L-glutamate-5-semialdehyde:NADP+ 5-oxidoreductase (phosphrylating) | H(+) + N-acetyl-L-gamma-glutamyl phosphate(3-) + NADPH ⇌ 2-acetamido-5-oxopentanoate + NADP(+) + phosphate | intracellular | 1.2.1.38 | VCM66_2564 or MetaCyc_GJAW_2649_MONOMER | -
(S)-1-pyrroline-5-carboxylate:NADP+ oxidoreductase | 2 H2O + (S)-1-pyrroline-5-carboxylate + NADP(+) ⇌ H(+) + NADPH + L-glutamate | intracellular | 1.5.1.12 | VCM66_A1031 or MetaCyc_GJAW_3799_MONOMER | -
L-Glutamine amidohydrolase | H2O + L-glutamine zwitterion ⇌ NH4(+) + L-glutamate | intracellular | 1.4.1.13, 1.4.7.1, 3.5.1.2, 3.5.1.38, 4.3.3.6, 6.3.5.4, 6.3.5.5 | VCM66_0439 or VCM66_2666 or MetaCyc_GJAW_483_MONOMER or MetaCyc_GJAW_2377_MONOMER or MetaCyc_GJAW_2393_MONOMER or MetaCyc_GJAW_1008_MONOMER or MetaCyc_GJAW_2378_MONOMER or MetaCyc_GJAW_2380_MONOMER or MetaCyc_GJAW_2381_MONOMER or MetaCyc_GJAW_2394_MONOMER | -
(S)-1-pyrroline-5-carboxylate:NAD+ oxidoreductase | 2 H2O + (S)-1-pyrroline-5-carboxylate + NAD(+) ⇌ H(+) + NADH(2-) + L-glutamate | intracellular | 1.5.1.-, 1.5.1.12 | VCM66_A1031 | -
acetyl-CoA:L-glutamate N-acetyltransferase | H(+) + CoA + N-acetyl-L-glutamate(2-) ⇌ acetyl-CoA(4-) + L-glutamate | intracellular | 2.1.4.1, 2.3.1.1 | VCM66_2239 or MetaCyc_GJAW_2320_MONOMER | -
acetyl-CoA:putrescine N-acetyltransferase | H(+) + N-acetylputrescinium + CoA ⇌ putrescine + acetyl-CoA(4-) | intracellular | 2.3.1.57 | VCM66_A0907 or MetaCyc_GJAW_3675_MONOMER | -
Agmatine amidinohydrolase | H2O + agmatinium(2+) ⇌ urea + putrescine | intracellular | 3.5.3.11 | VCM66_A0773 or MetaCyc_GJAW_3541_MONOMER | -
L-ornithine carboxy-lyase (putrescine-forming) | H(+) + L-ornithinium(1+) ⇌ putrescine + CO(2) | intracellular | 4.1.1.17 | VCM66_A1021 or MetaCyc_GJAW_3789_MONOMER | -
L-arginine carboxy-lyase (agmatine-forming) | H(+) + L-argininium(1+) ⇌ CO(2) + agmatinium(2+) | intracellular | 4.1.1.19 | VCM66_A0774 or MetaCyc_GJAW_3542_MONOMER | -
carboxyspermidine carboxy-lyase (spermidine-forming) | H(+) + carboxyspermidine ⇌ spermidine(3+) + CO(2) | intracellular | 4.1.1.-, 4.1.1.96 | VCM66_1563 | -
carboxynorspermidine carboxy-lyase (norspermidine-forming) | H(+) + carboxynorspermidine ⇌ CO(2) + bis(3-azaniumylpropyl)azanium | intracellular | 4.1.1.-, 4.1.1.96 | VCM66_1563 or MetaCyc_GJAW_1629_MONOMER | -
Carbon-dioxide:ammonia ligase (ADP-forming,carbamate-phosphorylating) | 3 H(+) + carbamoyl phosphate(2-) + 2 ADP + phosphate ⇌ CO(2) + NH4(+) + H2O + 2 ATP | intracellular | 6.3.4.16 | MetaCyc_GJAW_2393_MONOMER | -
N2-succinyl-L-arginine iminohydrolase (decarboxylating) | 2 H(+) + N(2)-(3-carboxylatopropionyl)-L-arginine(1-) + 2 H2O ⇌ N(2)-succinyl-L-ornithinate(1-) + CO(2) + 2 NH4(+) | intracellular | 2.6.1.69, 3.5.3.23 | - | -
ATP:carbamate phosphotransferase | 2 H(+) + carbamoyl phosphate(2-) + ADP ⇌ CO(2) + NH4(+) + ATP | intracellular | 2.7.2.2 | - | -
L-Arginine iminohydrolase | H2O + L-argininium(1+) ⇌ NH4(+) + L-citrulline zwitterion | intracellular | 3.5.3.15, 3.5.3.6 | VCM66_0408 or MetaCyc_GJAW_444_MONOMER | -
L-Citrulline:L-aspartate ligase (AMP-forming) | H(+) + diphosphate(3-) + AMP + (N(omega)-L-arginino)succinate(1-) ⇌ L-citrulline zwitterion + ATP + L-aspartate(1-) | intracellular | 6.3.4.5 | VCM66_2562 or MetaCyc_GJAW_2647_MONOMER | -
Carbamoyl-phosphate:L-ornithine carbamoyltransferase | H(+) + L-citrulline zwitterion + phosphate ⇌ L-ornithinium(1+) + carbamoyl phosphate(2-) | intracellular | 2.1.3.3 | VCM66_2430 or MetaCyc_GJAW_2516_MONOMER | -
N2-Acetyl-L-ornithine amidohydrolase | H2O + N(2)-acetyl-L-ornithine zwitterion ⇌ L-ornithinium(1+) + acetate | intracellular | 3.5.1.14, 3.5.1.16 | VCM66_2565 or MetaCyc_GJAW_2650_MONOMER | -
N2-Acetyl-L-ornithine:L-glutamate N-acetyltransferase | L-ornithinium(1+) + N-acetyl-L-glutamate(2-) ⇌ N(2)-acetyl-L-ornithine zwitterion + L-glutamate | intracellular | 2.3.1.35 | VCM66_2565 | -
L-erythro-4-hydroxyglutamate:2-oxoglutarate aminotransferase | 2-oxoglutarate + 4-hydroxy-L-glutamate(1-) ⇌ L-glutamate + D-4-hydroxy-2-oxoglutarate | intracellular | 2.6.1.1, 2.6.1.23 | VCM66_A0472 | -
D-4-Hydroxy-2-oxoglutarate glyoxylate-lyase | pyruvate + glyoxylate ⇌ D-4-hydroxy-2-oxoglutarate | intracellular | 4.1.1.3, 4.1.2.14, 4.1.3.16 | VCM66_0507 or VCM66_0508 or VCM66_0509 or VCM66_0750 or VCM66_0751 or VCM66_0752 or VCM66_0270 | -
D-Aspartate:2-oxoglutarate aminotransferase | 4-hydroxy-L-glutamate(1-) + oxaloacetate ⇌ D-4-hydroxy-2-oxoglutarate + D-aspartate(1-) | intracellular | 2.6.1.21 | VCM66_A0472 | -
N-succinyl-L-glutamate amidohydrolase | succinate(2-) + L-glutamate ⇌ N-(3-carboxylatopropanoyl)-L-glutamate(3-) + H2O | intracellular | 3.5.1.96 | VCM66_1197 or MetaCyc_GJAW_1263_MONOMER | -
N-succinyl-L-glutamate 5-semialdehyde:NAD+ oxidoreductase | 2 H(+) + NADH(2-) + N-(3-carboxylatopropanoyl)-L-glutamate(3-) ⇌ N-succinyl-L-glutamic 5-semialdehyde(2-) + H2O + NAD(+) | intracellular | 1.2.1.71 | VCM66_2536 or MetaCyc_GJAW_2621_MONOMER | -
L-Proline:NAD+ 5-oxidoreductase | H(+) + H(+) + NADH(2-) + (S)-1-pyrroline-5-carboxylate ⇌ L-proline + NAD(+) | intracellular | 1.5.1.2, 1.5.99.8 | VCM66_0445 or VCM66_A1031 | -
trans-4-Hydroxy-L-proline:NAD+ 5-oxidoreductase | H(+) + H(+) + NADH(2-) + 1-pyrroline-3-hydroxy-5-carboxylate ⇌ NAD(+) + trans-4-hydroxy-L-proline zwitterion | intracellular | 1.5.1.12, 1.5.1.2 | VCM66_0445 | -
trans-4-Hydroxy-L-proline:NADP+ 5-oxidoreductase | H(+) + H(+) + NADPH + 1-pyrroline-3-hydroxy-5-carboxylate ⇌ NADP(+) + trans-4-hydroxy-L-proline zwitterion | intracellular | 1.5.1.12, 1.5.1.2 | VCM66_0445 | -
trans-4-Hydroxy-L-proline:(acceptor) oxidoreductase | H(+) + FADH2 + 1-pyrroline-3-hydroxy-5-carboxylate ⇌ trans-4-hydroxy-L-proline zwitterion + FAD | intracellular | 1.5.-.-, 1.5.1.12, 1.5.99.8 | VCM66_0445 | -
L-Proline:NADP+ 5-oxidoreductase | 2 H(+) + (S)-1-pyrroline-5-carboxylate + NADPH ⇌ L-proline + NADP(+) | intracellular | 1.5.1.2 | VCM66_0445 or VCM66_A1031 or MetaCyc_GJAW_489_MONOMER | -
L-1-Pyrroline-3-hydroxy-5-carboxylate:NADP+ oxidoreductase | 2 H2O + NADP(+) + 1-pyrroline-3-hydroxy-5-carboxylate ⇌ H(+) + 4-hydroxy-L-glutamate(1-) + NADPH | intracellular | 1.5.1.12 | VCM66_A1031 | -
L-1-Pyrroline-3-hydroxy-5-carboxylate:NAD+ oxidoreductase | 2 H2O + NAD(+) + 1-pyrroline-3-hydroxy-5-carboxylate ⇌ H(+) + NADH(2-) + 4-hydroxy-L-glutamate(1-) | intracellular | 1.5.1.-, 1.5.1.12 | VCM66_A1031 or MetaCyc_GJAW_3799_MONOMER | -
L-erythro-4-Hydroxyglutamate:NAD+ oxidoreductase | H2O + L-4-hydroxyglutamate semialdehyde + NAD(+) ⇌ 2 H(+) + NADH(2-) + 4-hydroxy-L-glutamate(1-) | intracellular | 1.5.1.12, 1.5.99.8 | VCM66_A1031 | -
L-Glutamate 5-semialdehyde:NAD+ oxidoreductase | H2O + L-glutamic 5-semialdehyde zwitterion + NAD(+) ⇌ 2 H(+) + NADH(2-) + L-glutamate | intracellular | 1.5.1.12 | VCM66_A1031 | -
ATP:L-glutamate 5-phosphotransferase | ATP + L-glutamate ⇌ L-gamma-glutamyl phosphate(2-) + ADP | intracellular | 2.7.2.11 | VCM66_2197 or MetaCyc_GJAW_2278_MONOMER | -
L-glutamate-5-semialdehyde:NADP+ 5-oxidoreductase (phosphorylating) | H(+) + L-gamma-glutamyl phosphate(2-) + NADPH ⇌ L-glutamic 5-semialdehyde zwitterion + NADP(+) + phosphate | intracellular | 1.2.1.41 | VCM66_2196 or MetaCyc_GJAW_2277_MONOMER | -
L-Ornithine:2-oxo-acid aminotransferase | L-ornithinium(1+) + 2-oxoglutarate ⇌ L-glutamic 5-semialdehyde zwitterion + L-glutamate | intracellular | 2.6.1.13 | MetaCyc_GJAW_2623_MONOMER | -
R03314 | H(+) + H2O + (S)-1-pyrroline-5-carboxylate ⇌ L-glutamic 5-semialdehyde zwitterion | intracellular | - | - | -
L-Glutamate:NADP+ oxidoreductase (deaminating) | H2O + NADP(+) + L-glutamate ⇌ H(+) + NH4(+) + 2-oxoglutarate + NADPH | intracellular | 1.4.1.13, 1.4.1.2, 1.4.1.3, 1.4.1.4 | VCM66_1435 or VCM66_2296 or VCM66_2297 or VCM66_2299 or VCM66_2300 or VCM66_A0472 or MetaCyc_GJAW_2377_MONOMER or MetaCyc_GJAW_2378_MONOMER or MetaCyc_GJAW_2380_MONOMER or MetaCyc_GJAW_2381_MONOMER | -
N2-succinyl-L-ornithine:2-oxoglutarate 5-aminotransferase | N(2)-succinyl-L-ornithinate(1-) + 2-oxoglutarate ⇌ N-succinyl-L-glutamic 5-semialdehyde(2-) + L-glutamate | intracellular | 2.6.1.81 | MetaCyc_GJAW_2623_MONOMER | -
4-Aminobutyraldehyde:NAD+ oxidoreductase | H2O + 4-ammoniobutanal + NADP(+) ⇌ 2 H(+) + 4-aminobutanoate + NADPH | intracellular | 1.2.1.3 | VCM66_0777 or VCM66_1742 | -
4-aminobutanal:NAD+ 1-oxidoreductase | H2O + 4-ammoniobutanal + NAD(+) ⇌ 2 H(+) + NADH(2-) + 4-aminobutanoate | intracellular | 1.2.1.-, 1.2.1.19, 1.2.1.3 | VCM66_0777 or VCM66_1742 | -
N4-Acetylaminobutanal:NAD+ oxidoreductase | 2 H(+) + NADH(2-) + 4-acetamidobutanoate ⇌ 4-acetamidobutanal + H2O + NAD(+) | intracellular | 1.2.1.3 | VCM66_0777 or VCM66_1742 or MetaCyc_GJAW_3793_MONOMER or MetaCyc_GJAW_835_MONOMER or MetaCyc_GJAW_1805_MONOMER | -
carboxyspermidine:NADP+ oxidoreductase | H2O + NADP(+) + carboxyspermidine ⇌ H(+) + putrescine + L-aspartate 4-semialdehyde + NADPH | intracellular | 1.5.1.43 | VCM66_1564 | -
carboxynorspermidine:NADP+ oxidoreductase | H2O + NADP(+) + carboxynorspermidine ⇌ H(+) + propane-1,3-diamine + L-aspartate 4-semialdehyde + NADPH | intracellular | 1.5.1.-, 1.5.1.43 | VCM66_1564 or MetaCyc_GJAW_1630_MONOMER | -
N-Acetylputrescine acetylhydrolase | putrescine + acetate ⇌ N-acetylputrescinium + H2O | intracellular | 3.5.1.62 | VCM66_A0907 | -
L-Arginine,NADPH:oxygen oxidoreductase (nitric-oxide-forming) | 4 H2O + 2 L-citrulline zwitterion + 2 nitric oxide + 3 NADP(+) ⇌ H(+) + 4 dioxygen + 3 NADPH + 2 L-argininium(1+) | intracellular | 1.14.13.165, 1.14.13.39 | VCM66_0408 | -
2-(Nomega-L-arginino)succinate arginine-lyase (fumarate-forming) | L-argininium(1+) + fumarate(2-) ⇌ (N(omega)-L-arginino)succinate(1-) | intracellular | 4.3.2.1 | VCM66_2561 or MetaCyc_GJAW_2646_MONOMER | -
succinyl-CoA:L-arginine N2-succinyltransferase | H(+) + CoA + N(2)-(3-carboxylatopropionyl)-L-arginine(1-) ⇌ L-argininium(1+) + succinyl-CoA(5-) | intracellular | 2.3.1.109 | VCM66_2537 | -
L-Arginine amidinohydrolase | H2O + L-argininium(1+) ⇌ L-ornithinium(1+) + urea | intracellular | 3.5.3.1 | MetaCyc_GJAW_3541_MONOMER | -
L-proline:(acceptor) oxidoreductase | H(+) + AH2 + (S)-1-pyrroline-5-carboxylate ⇌ L-proline + an oxidized electron acceptor | intracellular | 1.5.99.8 | VCM66_A1031 or VCM66_0445 or MetaCyc_GJAW_3799_MONOMER | -
N-acetyl-L-citrulline amidohydrolase | H2O + N-acetyl-L-citrullinate ⇌ L-citrulline zwitterion + acetate | intracellular | 3.5.1.16, 3.5.1.- | VCM66_2565 or MetaCyc_GJAW_2650_MONOMER | -
ATP:N-acetyl-L-glutamate 5-phosphotransferase | ATP + N-acetyl-L-glutamate(2-) ⇌ N-acetyl-L-gamma-glutamyl phosphate(3-) + ADP | intracellular | 2.7.2.8 | VCM66_2563 or MetaCyc_GJAW_2648_MONOMER | -

Genes: VCM66_2562, MetaCyc_GJAW_2647_MONOMER, VCM66_2561, MetaCyc_GJAW_2646_MONOMER, VCM66_1435, VCM66_2296, VCM66_2297, VCM66_2299, VCM66_2300, VCM66_A0472, VCM66_2666, VCM66_0439, MetaCyc_GJAW_2750_MONOMER, MetaCyc_GJAW_483_MONOMER, MetaCyc_GJAW_2377_MONOMER, MetaCyc_GJAW_2393_MONOMER, MetaCyc_GJAW_1008_MONOMER, MetaCyc_GJAW_2378_MONOMER, MetaCyc_GJAW_2380_MONOMER, MetaCyc_GJAW_2381_MONOMER, MetaCyc_GJAW_2394_MONOMER, VCM66_A1031, MetaCyc_GJAW_3799_MONOMER, VCM66_2430, MetaCyc_GJAW_2516_MONOMER, VCM66_2239, MetaCyc_GJAW_2320_MONOMER, VCM66_2563, MetaCyc_GJAW_2648_MONOMER, VCM66_2564, MetaCyc_GJAW_2649_MONOMER, VCM66_2538, MetaCyc_GJAW_2623_MONOMER, VCM66_2565, MetaCyc_GJAW_2650_MONOMER, VCM66_0445, MetaCyc_GJAW_489_MONOMER, VCM66_0507, VCM66_0508, VCM66_0509, VCM66_0750, VCM66_0751, VCM66_0752, VCM66_0270, VCM66_A0774, MetaCyc_GJAW_3542_MONOMER, VCM66_A0773, MetaCyc_GJAW_3541_MONOMER, VCM66_2537, VCM66_2536, MetaCyc_GJAW_2621_MONOMER, VCM66_1197, MetaCyc_GJAW_1263_MONOMER, VCM66_A1021, MetaCyc_GJAW_3789_MONOMER, VCM66_2197, MetaCyc_GJAW_2278_MONOMER, VCM66_2196, MetaCyc_GJAW_2277_MONOMER, VCM66_0777, VCM66_1742, VCM66_A0907, MetaCyc_GJAW_3675_MONOMER, MetaCyc_GJAW_3793_MONOMER, MetaCyc_GJAW_835_MONOMER, MetaCyc_GJAW_1805_MONOMER, VCM66_0408, MetaCyc_GJAW_444_MONOMER, VCM66_1563, VCM66_1564, MetaCyc_GJAW_1630_MONOMER, MetaCyc_GJAW_1629_MONOMER